AGORA2 Escherichia coli P0302293 8: Fructose and mannose metabolism
Organism: Escherichia coli P0302293 8
18 reactions and 17 genes.

- D-Fructose 1-phosphate <-> Dihydroxyacetone phosphate + D-Glyceraldehyde in the cytosol. D-Fructose 1-Phosphate D-Glyceraldehyde-3-Phosphate-Lyase (EC 4.1.2.13), encoded by ECP03022938_RS08020. Rhea 30854; KEGG R02568; MetaNetX MNXR99460.
- L-Fuculose 1-phosphate <-> Dihydroxyacetone phosphate + (S)-lactaldehyde in the cytosol. L-fuculose 1-phosphate aldolase (EC 4.1.2.17), encoded by ECP03022938_RS08625. MetaNetX MNXR82812.
- L-Rhamnulose 1-phosphate <-> Dihydroxyacetone phosphate + (S)-lactaldehyde in the cytosol. Rhamnulose-1-phosphate aldolase (EC 4.1.2.19), encoded by ECP03022938_RS02835. MetaNetX MNXR84117.
- L-fucose <-> L-fuculose in the cytosol. L-fucose isomerase (EC 5.3.1.25), encoded by ECP03022938_RS08615. MetaNetX MNXR2192.
- ATP + L-fuculose -> ADP + L-Fuculose 1-phosphate + proton in the cytosol. L-fuculokinase (EC 2.7.1.51), encoded by ECP03022938_RS08610. MetaNetX MNXR2193.
- ATP + D-Mannose -> ADP + proton + D-Mannose 6-phosphate in the cytosol. Hexokinase (D-Mannose:ATP) (EC 2.7.1.1, 2.7.1.7), no gene assigned. Rhea 11031; KEGG R01326; MetaNetX MNXR95795.
- D-Mannose 6-phosphate <-> D-Fructose 6-phosphate in the cytosol. Mannose-6-Phosphate Isomerase (EC 5.3.1.8), encoded by ECP03022938_RS12340 or ECP03022938_RS14985 or ECP03022938_RS23360. KEGG R01819; MetaNetX MNXR101382.
- D-Mannitol 1-phosphate + Nicotinamide adenine dinucleotide <-> D-Fructose 6-phosphate + proton + Nicotinamide adenine dinucleotide - reduced in the cytosol. mannitol-1-phosphate 5-dehydrogenase (EC 1.1.1.17), encoded by ECP03022938_RS04385. MetaNetX MNXR83262.
- Nicotinamide adenine dinucleotide + D-Sorbitol 6-phosphate <-> D-Fructose 6-phosphate + proton + Nicotinamide adenine dinucleotide - reduced in the cytosol. sorbitol-6-phosphate dehydrogenase (EC 1.1.1.140), encoded by ECP03022938_RS09085. MetaNetX MNXR84172.
- D-Mannose 1-phosphate <-> D-Mannose 6-phosphate in the cytosol. Phosphomannomutase (EC 5.4.2.8), encoded by ECP03022938_RS12345. Rhea 11143; KEGG R01818; MetaNetX MNXR101729.
- GDP + proton + D-Mannose 1-phosphate -> GDP-alpha-D-mannose(2-) + hydrogenphosphate in the cytosol. Mannose-1-Phosphate Guanylyltransferase (GDP) (EC 2.7.7.22), encoded by ECP03022938_RS12340 or ECP03022938_RS23360. Rhea 12908; KEGG R00883; MetaNetX MNXR101376.
- GDP-alpha-D-mannose(2-) -> GDP-4-dehydro-6-deoxy-alpha-D-mannose(2-) + Water in the cytosol. GDP-D-Mannose Dehydratase (EC 4.2.1.47), encoded by ECP03022938_RS23380. Rhea 23823; KEGG R00888; MetaNetX MNXR100377.
- GDP-4-dehydro-6-deoxy-alpha-D-mannose(2-) + proton + Nicotinamide adenine dinucleotide phosphate - reduced -> GDP-L-fucose(2-) + Nicotinamide adenine dinucleotide phosphate in the cytosol. GDP-L-Fucose Synthase (EC 1.1.1.271), encoded by ECP03022938_RS23375. Rhea 18888; KEGG R05692; MetaNetX MNXR100108.
- Water + mannotriose (beta-1,4) <-> D-Galactose + Melibiose in the cytosol. Alpha-galactosidase (EC 3.2.1.22), encoded by ECP03022938_RS01790. MetaNetX MNXR79744.
- L-Rhamnose <-> L-Rhamnulose in the cytosol. L-rhamnose isomerase (EC 5.3.1.14), encoded by ECP03022938_RS02830. MetaNetX MNXR4630.
- ATP + L-Rhamnulose -> ADP + proton + L-Rhamnulose 1-phosphate in the cytosol. rhamnulokinase (EC 2.7.1.5), encoded by ECP03022938_RS02825. MetaNetX MNXR4631.
- D-glucose <-> D-Fructose in the cytosol. xylose isomerase (EC 5.3.1.5), encoded by ECP03022938_RS04570. MetaNetX MNXR93649.
- ATP + D-Fructose -> ADP + D-Fructose 6-phosphate + proton in the cytosol. Hexokinase (D-Fructose:ATP) (EC 2.7.1.1, 2.7.1.4), no gene assigned. KEGG R00867; MetaNetX MNXR100614.